A KEGG organism pathway
Organism: Pseudonocardia sp. DSM 110487 (Prokaryotes > Bacteria > Actinomycetota > Pseudonocardia)
Derived from the reference map by orthology, which does not show that the pathway is active here.
Only part of this genome's gene assignments is listed here.

## Reactions
* 1-Acyl-sn-glycerol 3-phosphate => Phosphatidate. Phosphatidate + CoA <=> 1-Acyl-sn-glycerol 3-phosphate + Acyl-CoA (R02241, EC 2.3.1.51). Catalysed by 1-acyl-sn-glycerol-3-phosphate acyltransferase: K1T35_16620, K1T35_30435, K1T35_46435.
* 1,2-Diacyl-sn-glycerol => Triacylglycerol. Triacylglycerol + CoA <=> 1,2-Diacyl-sn-glycerol + Acyl-CoA (R02251, EC 2.3.1.20). Catalysed by wax synthase / diacylglycerol O-acyltransferase: K1T35_14085, K1T35_41725.
* 1-Acylglycerol => Glycerol. 1-Acylglycerol + H2O <=> Glycerol + Fatty acid (R01351, EC 3.1.1.23). Catalysed by acylglycerol lipase: K1T35_02900.
* sn-Glycerol 3-phosphate => Glycerol. sn-Glycerol 3-phosphate + H2O <=> Glycerol + Orthophosphate (R00841, EC 3.1.3.21). Catalysed by glycerol-1-phosphatase: K1T35_16455.
* Glycerol => sn-Glycerol 3-phosphate. ATP + Glycerol <=> ADP + sn-Glycerol 3-phosphate (R00847, EC 2.7.1.30). Catalysed by glycerol kinase: K1T35_17235, glpK (K1T35_39055), glpK (K1T35_39070).
* Digalactosyl-diacylglycerol => 1,2-Diacyl-3-beta-D-galactosyl-sn-glycerol. Digalactosyl-diacylglycerol + H2O <=> 1,2-Diacyl-3-beta-D-galactosyl-sn-glycerol + D-Galactose (R04470, EC 3.2.1.22). Catalysed by alpha-galactosidase: K1T35_08360, K1T35_22470.
* Glycerone => Glycerone phosphate. Phosphoenolpyruvate + Glycerone <=> Pyruvate + Glycerone phosphate (R01012, EC 2.7.1.121). Catalysed by phosphoenolpyruvate---glycerone phosphotransferase subunit DhaK: dhaK (K1T35_14765); phosphoenolpyruvate---glycerone phosphotransferase subunit DhaL: dhaL (K1T35_14770).
* D-Glyceraldehyde <=> D-Glycerate. D-Glyceraldehyde + NAD+ + H2O <=> D-Glycerate + NADH + H+ (R01752, EC 1.2.1.3). Catalysed by aldehyde dehydrogenase (NAD+): K1T35_06420, K1T35_18665, K1T35_21495, K1T35_28455, K1T35_28860, K1T35_34905, K1T35_35380, K1T35_42310.
* D-Glycerate => 2-Phospho-D-glycerate. D-Glycerate + ATP <=> 2-Phospho-D-glycerate + ADP (R08572, EC 2.7.1.165). Catalysed by glycerate 2-kinase: K1T35_29300.

This pathway is Glycerolipid metabolism - Pseudonocardia sp. DSM 110487.
KEGG pathway psds00561
Class: Metabolism > Lipid metabolism
